One subsystem of AGORA2 Bacillus mycoides VDM019, a genome-scale metabolic model of Bacillus mycoides VDM019, version 2.01: 3 reactions and 21 genes.

1. Superoxide Dismutase, EC 1.15.1.1
   2 proton + 2 superoxide → Hydrogen peroxide + O2  (cytosol)
   Genes: (IKK_RS20070 or IKK_RS23740) or IKK_RS06630 or IKK_RS26555 or WP_016127724.1
   KEGG R00275; MetaNetX MNXR104498

2. hydrogen peroxide reductase (thioredoxin), EC 1.11.1.7
   Hydrogen peroxide + Reduced thioredoxin → 2 Water + Oxidized thioredoxin  (cytosol)
   Genes: IKK_RS26155 or WP_002085930.1 or IKK_RS09560 or WP_003192947.1 or IKK_RS10040 or IKK_RS21175 or IKK_RS06235 or WP_002091101.1 or WP_002030631.1 or IKK_RS01515 or IKK_RS03195
   MetaNetX MNXR84323

3. Hydrogen-Peroxide:Hydrogen-Peroxide Oxidoreductase Ec:1.11.1.6
   2 Hydrogen peroxide → 2 Water + O2  (cytosol)
   Genes: (WP_001003618.1 or IKK_RS22445 or IKK_RS13630 or WP_002125906.1 or IKK_RS05005) or (IKK_RS13630 or WP_002125906.1 or IKK_RS05005 or IKK_RS22445 or WP_001003618.1)
   MetaNetX MNXR1045

Genes: IKK_RS20070, IKK_RS23740, IKK_RS06630, IKK_RS26555, WP_016127724.1, IKK_RS26155, WP_002085930.1, IKK_RS09560, WP_003192947.1, IKK_RS10040, IKK_RS21175, IKK_RS06235, WP_002091101.1, WP_002030631.1, IKK_RS01515, IKK_RS03195, WP_001003618.1, IKK_RS22445, IKK_RS13630, WP_002125906.1, IKK_RS05005

Subsystem: ROS detoxification